A KEGG organism pathway
Organism: Streptomyces sp. SAT1 (Prokaryotes > Bacteria > Actinomycetota > Streptomyces)
Derived from the reference map by orthology, which does not show that the pathway is active here.

Reactions:
* Trinitrotoluene => 4-Hydroxylamino-2,6-dinitrotoluene. Trinitrotoluene + 2 NADPH + 2 H+ <=> 4-Hydroxylamino-2,6-dinitrotoluene + 2 NADP+ + H2O (R08014, EC 1.-.-.-). Catalysed by N-ethylmaleimide reductase: A8713_01250.
* 2,4-Diamino-6-nitrotoluene <=> 2,4-Diamino-6-hydroxylaminotoluene (R08034, EC 1.12.99.6). Catalysed by hydrogenase large subunit: A8713_00105; hydrogenase small subunit: A8713_00100.
* Trinitrotoluene => 4-Hydroxylamino-2,6-dinitrotoluene. Trinitrotoluene + 2 NADH + 2 H+ <=> 4-Hydroxylamino-2,6-dinitrotoluene + 2 NAD+ + H2O (R08017, EC 1.-.-.-). Catalysed by N-ethylmaleimide reductase: A8713_01250.
* Trinitrotoluene => 2-Hydroxylamino-4,6-dinitrotoluene. Trinitrotoluene + 2 NADH + 2 H+ <=> 2-Hydroxylamino-4,6-dinitrotoluene + 2 NAD+ + H2O (R08042, EC 1.-.-.-). Catalysed by N-ethylmaleimide reductase: A8713_01250.

Name of this pathway: Nitrotoluene degradation - Streptomyces sp. SAT1
KEGG pathway strt00633
Class: Metabolism > Xenobiotics biodegradation and metabolism
